One subsystem of SRR9220391.asm1 (Gibbons-Lab/2021_microbiome_course_data), a genome-scale metabolic model of an organism or community that the file does not name: 93 reactions and 27 genes.
The model file names no subsystems; reactions are grouped by the subsystem or pathway that their identifiers have in BiGG, VMH, KEGG or MetaCyc, so a group may be only a fragment of its pathway.

1. 1,4-alpha-D-glucan transport via diffusion (extracellular to periplasm) irreversible, EC 2.4.1.161
   1,4-alpha-D-glucan [extracellular space] → 1,4-alpha-D-glucan [periplasm]
   Genes: k141_181_102
   MetaNetX MNXR94694

2. 2 5 diketo D gluconate transport via diffusion  extracellular to periplasm
   2,5-diketo-D-gluconate [extracellular space] ⇌ 2,5-diketo-D-gluconate [periplasm]

3. Ketogluconate transport via diffusion  extracellular to periplasm
   2-Dehydro-D-gluconate [extracellular space] ⇌ 2-Dehydro-D-gluconate [periplasm]
   MetaNetX MNXR94791

4. 3-methylbutanoic acid transport via diffusion (extracellular to periplasm)
   3-Methylbutanoic acid [extracellular space] ⇌ 3-Methylbutanoic acid [periplasm]
   MetaNetX MNXR94918

5. Protocatechuate outher membrane transport
   3,4-Dihydroxybenzoate [extracellular space] ⇌ 3,4-Dihydroxybenzoate [periplasm]
   MetaNetX MNXR94985

6. P-aminobenzoyl glutamate transport via diffusion (extracellular to periplasm)
   4-aminobenzoyl-glutamate [extracellular space] ⇌ 4-aminobenzoyl-glutamate [periplasm]
   Genes: k141_110_19 or k141_125_166 or k141_59_9 or k141_88_5

7. 4 Oxopentanoate transport via diffusion
   4 Oxopentanoate [extracellular space] ⇌ 4 Oxopentanoate [periplasm]

8. 6 acetylthiohexanoic acid transport via diffusion  extracellular to periplasm
   6 acetylthiohexanoic acid [extracellular space] → 6 acetylthiohexanoic acid [periplasm]

9. N-acetylneuraminate transport via diffusion (extracellular to periplasm)
   N-Acetylneuraminate [extracellular space] ⇌ N-Acetylneuraminate [periplasm]
   Genes: k141_125_166 or k141_149_131 or k141_88_5
   Rhea 28991, 28992; MetaNetX MNXR95292

10. Adenosine transport via diffusion (extracellular to periplasm)
   Adenosine [extracellular space] ⇌ Adenosine [periplasm]
   Genes: k141_169_20
   MetaNetX MNXR95460

11. Ai2 transport, outer membrane
   (2R,4S)-2-methyl-2,3,3,4-tetrahydroxytetrahydrofuran [extracellular space] ⇌ (2R,4S)-2-methyl-2,3,3,4-tetrahydroxytetrahydrofuran [periplasm]
   Genes: k141_110_19 or k141_125_166 or k141_59_9 or k141_88_5

12. L Alaninylhistidine transport via diffusion  extracellular to periplasm
   L alaninylhistidine [extracellular space] ⇌ L alaninylhistidine [periplasm]

13. L Alaninylleucine transport via diffusion  extracellular to periplasm
   L alaninylleucine [extracellular space] ⇌ L alaninylleucine [periplasm]

14. L Alaninylthreonine transport via diffusion  extracellular to periplasm
   L alaninylthreonine [extracellular space] ⇌ L alaninylthreonine [periplasm]

15. L Alaninyltryptophan transport via diffusion  extracellular to periplasm
   L alaninyltryptophan [extracellular space] ⇌ L alaninyltryptophan [periplasm]

16. Ampicilin transport  extracellular
   Ampicillin [extracellular space] ⇌ Ampicillin [periplasm]

17. Arsenate transporter (extracellular to periplasm)
   Arsenate [extracellular space] ⇌ Arsenate [periplasm]
   MetaNetX MNXR96076

18. Benzyl alcohol transport via diffusion (extraorganism to periplasm)
   Benzyl alcohol [periplasm] ⇌ Benzyl alcohol [extracellular space]
   MetaNetX MNXR96361

19. Benzoate transport via diffusion (extracellular to periplasm)
   Benzoate [extracellular space] ⇌ Benzoate [periplasm]
   Rhea 32811, 32812; MetaNetX MNXR96370

20. L Carnosine transport via diffusion  extracellular to periplasm
   L-Carnosine [extracellular space] ⇌ L-Carnosine [periplasm]

21. Catechol transport via diffusion  extracellular to periplasm
   Catechol [extracellular space] ⇌ Catechol [periplasm]
   MetaNetX MNXR96459

22. Chloramphenicol transport via TolC system
   Chloramphenicol [periplasm] + H+ [periplasm] → Chloramphenicol [extracellular space] + H+ [cytosol]
   Genes: (k141_100_187 and k141_169_75 and k141_175_70) or (k141_169_74 and k141_169_75 and k141_175_70) or (k141_169_74 and k141_169_75 and k141_5_50) or (k141_175_219 and k141_175_220 and k141_175_221)
   MetaNetX MNXR96809

23. Coprogen transport via ton system (extracellular)
   Coprogen [extracellular space] + H+ [periplasm] → Coprogen [periplasm] + H+ [cytosol]
   Genes: (k141_175_38 and k141_175_39 and k141_41_22) or (k141_15_51 and k141_175_38 and k141_175_39 and k141_41_22)
   MetaNetX MNXR96875

24. Creatine transport via diffusion  extracellular to periplasm
   Creatine cytosol [extracellular space] ⇌ Creatine cytosol [periplasm]

25. Cupper transport via ton system  extracellular
   Copper [extracellular space] + H+ [periplasm] → Copper [periplasm] + H+ [cytosol]
   Genes: k141_175_38 and k141_175_39

26. Deoxyadenosine transport via diffusion (extracellular to periplasm)
   Deoxyadenosine [extracellular space] ⇌ Deoxyadenosine [periplasm]
   Genes: k141_169_20
   MetaNetX MNXR97081

27. Deoxycytidine transport via diffusion (extracellular to periplasm)
   Deoxycytidine [extracellular space] ⇌ Deoxycytidine [periplasm]
   Genes: k141_169_20
   MetaNetX MNXR97208

28. Fatty acid (dodecanoate) transport via facilitated irreversible diffusion (extracellular to periplasm)
   Dodecanoate (n-C12:0) [extracellular space] → Dodecanoate (n-C12:0) [periplasm]
   Genes: k141_100_91
   MetaNetX MNXR97211

29. D ornithine transport via diffusion  extracellular to periplasm
   D-Ornithine [extracellular space] ⇌ D-Ornithine [periplasm]

30. Doxorubicin transport via TolC system
   Doxorubicin [periplasm] + H+ [periplasm] → Doxorubicin [extracellular space] + H+ [cytosol]
   Genes: (k141_100_187 and k141_169_75 and k141_175_70) or (k141_169_74 and k141_169_75 and k141_175_70)
   MetaNetX MNXR97761

31. Deoxyuridine transport via diffusion (extracellular to periplasm)
   Deoxyuridine [extracellular space] ⇌ Deoxyuridine [periplasm]
   Genes: k141_169_20
   MetaNetX MNXR97819

32. D valine transport via diffusion  extracellular to periplasm
   D Valine [extracellular space] ⇌ D Valine [periplasm]

33. FAD transport, outer membrane
   FAD [periplasm] ⇌ FAD [extracellular space]
   Genes: k141_110_19 or k141_125_166 or k141_59_9 or k141_88_5

34. Ferric-dicitrate transport via ton system (extracellular)
   Fe(III)dicitrate [extracellular space] + H+ [periplasm] → Fe(III)dicitrate [periplasm] + H+ [cytosol]
   Genes: (k141_175_38 and k141_175_39) or (k141_104_1 and k141_175_38 and k141_175_39) or (k141_175_38 and k141_175_39 and k141_41_22) or (k141_175_38 and k141_175_39 and k141_17_35 and k141_41_22)
   MetaNetX MNXR99509

35. Ferric 2,3-dihydroxybenzoylserine transport via ton system (extracellular)
   Ferric 2,3-dihydroxybenzoylserine [extracellular space] + H+ [periplasm] → Ferric 2,3-dihydroxybenzoylserine [periplasm] + H+ [cytosol]
   Genes: (k141_175_38 and k141_175_39 and k141_41_22) or (k141_125_107 and k141_175_38 and k141_175_39 and k141_41_22) or (k141_175_38 and k141_175_39 and k141_41_22 and k141_88_176)
   MetaNetX MNXR99512

36. Fe(III)hydroxamine transport via ton system (extracellular)
   Fe(III)hydroxamate [extracellular space] + H+ [periplasm] → Fe(III)hydroxamate [periplasm] + H+ [cytosol]
   Genes: (k141_175_38 and k141_175_39 and k141_41_22) or (k141_142_11 and k141_175_38 and k141_175_39 and k141_41_22)
   MetaNetX MNXR99521

37. Fe-enterobactin transport via ton system (extracellular)
   Fe-enterobactin [extracellular space] + H+ [periplasm] → Fe-enterobactin [periplasm] + H+ [cytosol]
   Genes: (k141_106_70 and k141_175_38 and k141_175_39) or (k141_175_38 and k141_175_39 and k141_41_22) or (k141_106_70 and k141_175_38 and k141_175_39 and k141_41_22)
   MetaNetX MNXR99549

38. Ferroxamine transport via ton system (extracellular)
   Generic ferrioxamine-Fe-III [extracellular space] + H+ [periplasm] → Generic ferrioxamine-Fe-III [periplasm] + H+ [cytosol]
   Genes: (k141_142_11 and k141_175_38 and k141_175_39) or (k141_175_38 and k141_175_39 and k141_41_22) or (k141_142_11 and k141_175_38 and k141_175_39 and k141_41_22)
   MetaNetX MNXR143102

39. FMN transport, outer membrane
   FMN C17H19N4O9P [periplasm] ⇌ FMN C17H19N4O9P [extracellular space]
   Genes: k141_110_19 or k141_125_166 or k141_59_9 or k141_88_5

40. Fusidic acid transport via TolC system
   Fusidic acid [periplasm] + H+ [periplasm] → Fusidic acid [extracellular space] + H+ [cytosol]
   Genes: (k141_100_187 and k141_169_75 and k141_175_70) or (k141_169_74 and k141_169_75 and k141_175_70)
   MetaNetX MNXR99718

41. L Glycinylglutamine transport via diffusion  extracellular to periplasm
   L glycinylglutamine [extracellular space] ⇌ L glycinylglutamine [periplasm]

42. L Histidinylglycine transport via diffusion  extracellular to periplasm
   L glycinylglutamate [extracellular space] ⇌ L glycinylglutamate [periplasm]

43. L Glycinylglycine transport via diffusion  extracellular to periplasm
   Glycylglycine [extracellular space] ⇌ Glycylglycine [periplasm]

44. L Glycinylmethionine transport via diffusion  extracellular to periplasm
   L Glycinylmethionine [extracellular space] ⇌ L Glycinylmethionine [periplasm]

45. L GlyPhe transport via diffusion  extracellular to periplasm
   Glycylphenylalanine [extracellular space] ⇌ Glycylphenylalanine [periplasm]

46. L Glycinylserine transport via diffusion  extracellular to periplasm
   L glycinylserine [extracellular space] ⇌ L glycinylserine [periplasm]

47. Guanine transport via diffusion (extracellular to periplasm)
   Guanine [extracellular space] ⇌ Guanine [periplasm]
   Genes: k141_169_20
   MetaNetX MNXR100465

48. S 3 Hydroxyacetylthio acid transport diffusion C40  extracellularperiplasm
   3 Hydroxy 4 acetylthiobutanoic acid [periplasm] ⇌ 3 Hydroxy 4 acetylthiobutanoic acid [extracellular space]

49. Bicarbonate transport via diffusion (extracellular to periplasm)
   Bicarbonate [extracellular space] ⇌ Bicarbonate [periplasm]
   Rhea 28695, 28696; MetaNetX MNXR100484

50. Hexadecanoate transport via facilitated irreversible diffusion (extracellular to periplasm)
   Hexadecanoate (n-C16:0) [extracellular space] → Hexadecanoate (n-C16:0) [periplasm]
   Genes: k141_100_91
   Rhea 45256, 45257; MetaNetX MNXR99101

51. Hexadecenoate transport via facilitated irreversible diffusion (extracellular to periplasm)
   Hexadecenoate (n-C16:1) [extracellular space] → Hexadecenoate (n-C16:1) [periplasm]
   Genes: k141_100_91
   MetaNetX MNXR99102

52. L Histidinylglycine transport via diffusion  extracellular to periplasm
   L histidinylglycine [extracellular space] ⇌ L histidinylglycine [periplasm]

53. L Histidinylhistidine transport via diffusion  extracellular to periplasm
   L histidinylhistidine [extracellular space] ⇌ L histidinylhistidine [periplasm]

54. 4-hydroxyphenylacetate transport via diffusion (extracellular to periplasm)
   4-Hydroxyphenylacetate [extracellular space] ⇌ 4-Hydroxyphenylacetate [periplasm]
   Genes: k141_110_19 or k141_125_166 or k141_59_9 or k141_88_5
   MetaNetX MNXR95054

55. Heptanoate transport via diffusion  extracellular to periplasm
   Heptanoate [extracellular space] → Heptanoate [periplasm]

56. Indole 3 acetate transport  exterior
   Indole 3 acetate [periplasm] ⇌ Indole 3 acetate [extracellular space]

57. Inosine transport via diffusion (extracellular to periplasm)
   Inosine [extracellular space] ⇌ Inosine [periplasm]
   Genes: k141_169_20
   MetaNetX MNXR100849

58. Leucylleucine transport via diffusion  extracellular to periplasm
   Leucylleucine [extracellular space] ⇌ Leucylleucine [periplasm]

59. Linoleic acid  n C182  transport periplasm
   Linoleic acid (all cis C18:2) n-6 [extracellular space] → Linoleic acid (all cis C18:2) n-6 [periplasm]

60. Maltohexaose transport via diffusion (extracellular to periplasm) irreversible
   Maltohexaose [extracellular space] → Maltohexaose [periplasm]
   Genes: k141_181_102
   MetaNetX MNXR101354

61. MaltopentaoseMaltotriose transport via diffusion (extracellular to periplasm) irreversible
   Maltopentaose [extracellular space] → Maltopentaose [periplasm]
   Genes: k141_181_102
   MetaNetX MNXR101356

62. Maltotriose transport via diffusion (extracellular to periplasm) irreversible
   Maltotriose [extracellular space] → Maltotriose [periplasm]
   Genes: k141_181_102
   MetaNetX MNXR101359

63. MaltotetraoseMaltotriose transport via diffusion (extracellular to periplasm) irreversible
   Maltotetraose [extracellular space] → Maltotetraose [periplasm]
   Genes: k141_181_102
   MetaNetX MNXR101361

64. MaltoseMaltotriose transport via diffusion (extracellular to periplasm) irreversible
   Maltose [extracellular space] → Maltose [periplasm]
   Genes: k141_181_102
   Rhea 33171, 33172; MetaNetX MNXR101364

65. 1-O-methyl-Beta-D-glucuronate via diffusion (extracellular)
   1-O-methyl-Beta-D-glucuronate [extracellular space] ⇌ 1-O-methyl-Beta-D-glucuronate [periplasm]
   Genes: k141_110_19 or k141_125_166 or k141_59_9 or k141_88_5

66. Myo-inositol phosphate transport via diffusion (extracellular to periplasm)
   Myo-Inositol hexakisphosphate [extracellular space] → Myo-Inositol hexakisphosphate [periplasm]
   MetaNetX MNXR101585

67. M xylene  outer membrane porin transport
   M-Xylene [extracellular space] ⇌ M-Xylene [periplasm]
   MetaNetX MNXR101794

68. Nonanoate transport via diffusion  extracellular to periplasm
   Nonanoate [extracellular space] → Nonanoate [periplasm]

69. Octadecanoate transport via facilitated irreversible diffusion (extracellular to periplasm)
   Octadecanoate (n-C18:0) [extracellular space] → Octadecanoate (n-C18:0) [periplasm]
   Genes: k141_100_91
   Rhea 39807, 39808; MetaNetX MNXR99109

70. Octadecenoate (n-C18:1) transport via facilitated irreversible diffusion (extracellular to periplasm)
   Octadecenoate (n-C18:1) [extracellular space] → Octadecenoate (n-C18:1) [periplasm]
   Genes: k141_100_91
   Rhea 33655, 33656; MetaNetX MNXR99110

71. Phenylethanol transport difusion
   Phenylethyl alcohol [extracellular space] ⇌ Phenylethyl alcohol [periplasm]

72. Pentasulfonate transport via diffusion  extracellular to periplasm
   Pentanesulfonate [extracellular space] ⇌ Pentanesulfonate [periplasm]
   MetaNetX MNXR102485

73. 1  Phenyldecanoic acid transport via diffusion  extracellular to periplasm
   10 Phenyldecanoic acid [extracellular space] → 10 Phenyldecanoic acid [periplasm]

74. 7 Phenylheptanoic acid transport via diffusion  extracellular to periplasm
   7 Phenylheptanoic acid [extracellular space] → 7 Phenylheptanoic acid [periplasm]

75. 6 Phenylhexanoic transport via diffusion  extracellular to periplasm
   6 Phenylhexanoic acid [extracellular space] → 6 Phenylhexanoic acid [periplasm]

76. 9 Phenylnonanoic acid transport via diffusion  extracellular to periplasm
   9 Phenylnonanoic acid [extracellular space] → 9 Phenylnonanoic acid [periplasm]

77. 8 Phenyloctanoic acid transport via diffusion  extracellular to periplasm
   8 Phenyloctanoic acid [extracellular space] → 8 Phenyloctanoic acid [periplasm]

78. 5 Phenylvaleric acid transport via diffusion  extracellular to periplasm
   5 phenylvaleric acid [extracellular space] → 5 phenylvaleric acid [periplasm]

79. Pentanoate transport via diffusion (extracellular to periplasm)
   Pentanoate [extracellular space] ⇌ Pentanoate [periplasm]
   MetaNetX MNXR103320

80. 6E  Octadec 6 enoic acid transport via facilitated irreversible diffusion  extracellular to periplasm
   Petroselaidic acid [extracellular space] → Petroselaidic acid [periplasm]

81. P xylene  outer membrane porin transport
   P-methyltoluene [extracellular space] ⇌ P-methyltoluene [periplasm]
   MetaNetX MNXR103388

82. Salmochelin S4 Fe III transport via ton system extracellular
   H+ [periplasm] + Salmochelin-S4-Fe-III [extracellular space] → H+ [cytosol] + Salmochelin-S4-Fe-III [periplasm]
   Genes: (k141_106_70 and k141_175_38 and k141_175_39 and k141_41_22) or (k141_125_107 and k141_175_38 and k141_175_39 and k141_41_22)
   MetaNetX MNXR104258

83. Siroheme ton dependend transport system  extracellular to periplasm
   H+ [periplasm] + Siroheme [extracellular space] → H+ [cytosol] + Siroheme [periplasm]
   Genes: k141_175_38 and k141_175_39 and k141_82_19

84. Trinitrotoluene transport via diffusion  extracellular to periplasm  irreversible
   2 4 6 Trinitrotoluene [extracellular space] → 2 4 6 Trinitrotoluene [periplasm]

85. Toluene  outer membrane porin transport
   Toluene [extracellular space] ⇌ Toluene [periplasm]
   MetaNetX MNXR104917

86. Tetradecanoate transport via facilitated irreversible diffusion (extracellular to periplasm)
   Tetradecanoate (n-C14:0) [extracellular space] → Tetradecanoate (n-C14:0) [periplasm]
   Genes: k141_100_91
   MetaNetX MNXR99092

87. Tetradecenoate transport via facilitated irreversible diffusion (extracellular to periplasm)
   Tetradecenoate (n-C14:1) [extracellular space] → Tetradecenoate (n-C14:1) [periplasm]
   Genes: k141_100_91
   MetaNetX MNXR99096

88. Tetracycline transport via TolC system
   H+ [periplasm] + Tetracycline [periplasm] → H+ [cytosol] + Tetracycline [extracellular space]
   Genes: (k141_100_187 and k141_169_75 and k141_175_70) or (k141_169_74 and k141_169_75 and k141_175_70) or (k141_169_74 and k141_169_75 and k141_5_50) or (k141_175_219 and k141_175_220 and k141_175_221)
   MetaNetX MNXR104977

89. Uridine transport via diffusion (extracellular to periplasm)
   Uridine [extracellular space] ⇌ Uridine [periplasm]
   Genes: k141_169_20
   MetaNetX MNXR105165

90. Novobiocin transport via diffusion (extracellular to periplasm)
   Novobiocin [extracellular space] ⇌ Novobiocin [periplasm]
   Genes: none (spontaneous)
   Rhea 35175, 35176; MetaNetX MNXR102008

91. Novobiocin transport via TolC system
   H+ [periplasm] + Novobiocin [periplasm] → H+ [cytosol] + Novobiocin [extracellular space]
   Genes: (k141_100_187 and k141_169_75 and k141_175_70) or (k141_169_74 and k141_169_75 and k141_175_70)
   MetaNetX MNXR102009

92. Protoheme transport irreversible out via diffusion (periplasm to extracellular)
   Protoheme [periplasm] → Protoheme [extracellular space]
   MetaNetX MNXR102625

93. Heme ton dependend transport system  extracellular to periplasm
   H+ [periplasm] + Protoheme [extracellular space] → H+ [cytosol] + Protoheme [periplasm]
   Genes: k141_175_38 and k141_175_39 and k141_82_19

Genes: k141_181_102, k141_110_19, k141_125_166, k141_59_9, k141_88_5, k141_149_131, k141_169_20, k141_100_187, k141_169_75, k141_175_70, k141_169_74, k141_5_50, k141_175_219, k141_175_220, k141_175_221, k141_175_38, k141_175_39, k141_41_22, k141_15_51, k141_100_91, k141_104_1, k141_17_35, k141_125_107, k141_88_176, k141_142_11, k141_106_70, k141_82_19

Subsystem: Transport, Outer Membrane